One subsystem of Oscillatoria-nigro-viridis (paromita98/RECONSTRUCTION-OF-GENOME-SCALE-METABOLIC-MODEL), a genome-scale metabolic model of an organism or community that the file does not name: 3 reactions and 1 gene.

- ATP + Sulfate <-> PPi + APS in the cytosol. ATP:sulfate adenylyltransferase (EC 2.7.7.4), encoded by NC_019729_1_4205112_4203982.
- 2 GSH + APS -> H+ + Oxidized glutathione + AMP + Sulfite in the cytosol. AMP,sulfite:glutathione-disulfide oxidoreductase (adenosine-5'-phosphosulfate-forming) (EC 1.8.4.9), no gene assigned.
- ATP + Selenate -> PPi + H+ + Adenylylselenate in the cytosol. ATP:selenate adenylyltransferase (EC 2.7.7.4), encoded by NC_019729_1_4205112_4203982.

Subsystem: selenate reduction